Phosphotransferase system (PTS) - Klebsiella pneumoniae subsp. pneumoniae KPNIH24
KEGG pathway kph02060
Organism: Klebsiella pneumoniae subsp. pneumoniae KPNIH24 (Prokaryotes > Bacteria > Enterobacteria > Klebsiella)
Derived from the reference map by orthology, which does not show that the pathway is active here.
Class: Environmental Information Processing > Membrane transport

[Interactions and regulation (reference wiring, genes placed by orthology)]
* KPNIH24_09500 [ptsI] activates KPNIH24_05485 [ptsH]/KPNIH24_09505 [ptsH] by phosphorylation.
* KPNIH24_05485 [ptsH]/KPNIH24_09505 [ptsH] activates the complex of KPNIH24_09495 [crr] + KPNIH24_18645 [ptsG], KPNIH24_21115 [nagE], the complex of KPNIH24_16145 [malX] + KPNIH24_09495 [crr], KPNIH24_22150 [scrA], KPNIH24_10435 [bglF], the complex of KPNIH24_08160 [ascF] + KPNIH24_09495 [crr], the complex of KPNIH24_02570 [treB] + KPNIH24_09495 [crr], the complex of murP + KPNIH24_09495 [crr], the complex of KPNIH24_08055 [celB] group (KPNIH24_08055 [celB], KPNIH24_25995 [celB], KPNIH24_03455 [celB], KPNIH24_08045 [celB], KPNIH24_17975 [celB], KPNIH24_02560 [celB], KPNIH24_07220 [celB]) + KPNIH24_08050 [celA] group (KPNIH24_08050 [celA], KPNIH24_25990 [celA], KPNIH24_01130 [celA], KPNIH24_17980 [celA], KPNIH24_02550 [celA]) + KPNIH24_26000 [celC] group (KPNIH24_26000 [celC], KPNIH24_08040 [celC], KPNIH24_01125 [celC], KPNIH24_17970 [celC]), KPNIH24_15200 [cmtB]/KPNIH24_25425 [mtlA], the complex of KPNIH24_11810 [manZ] + KPNIH24_11815 [manY] + KPNIH24_21885 [manXa]/KPNIH24_11820 [manX], the complex of KPNIH24_01300 [sorM] + KPNIH24_01305 [sorA] + KPNIH24_01310 [sorB] + KPNIH24_01315 [sorF], the complex of srlE + KPNIH24_08220 [srlB] + srlA, the complex of KPNIH24_05470 [gatB] + gatC/KPNIH24_05465 [gatC] + KPNIH24_05475 [gatA], the complex of KPNIH24_23345 [ulaA] group (KPNIH24_23345 [ulaA], KPNIH24_14860 [ulaA], KPNIH24_00245 [ulaA], KPNIH24_02255 [ulaA]) + cmtB group (cmtB, KPNIH24_23335 [ulaC], KPNIH24_00260 [ulaC], KPNIH24_02265 [ulaC]) + KPNIH24_23340 [ulaB] group (KPNIH24_23340 [ulaB], KPNIH24_14855 [ulaB], KPNIH24_00240 [ulaB], KPNIH24_02260 [ulaB]) and the complex of KPNIH24_21900 [gfrD]/KPNIH24_03380 [gfrD] + KPNIH24_03375 [gfrC]/KPNIH24_21895 [gfrC] + KPNIH24_03370 [gfrB]/KPNIH24_21890 [gfrB] + KPNIH24_03365 [gfrA] by phosphorylation.
* The complex of KPNIH24_09495 [crr] + KPNIH24_18645 [ptsG] is linked to D-Glucose 6-phosphate (relation type not given).
* The complex of KPNIH24_11810 [manZ] + KPNIH24_11815 [manY] + KPNIH24_21885 [manXa]/KPNIH24_11820 [manX] is linked to D-Mannose 6-phosphate (relation type not given).
* KPNIH24_21115 [nagE] is linked to N-Acetyl-D-glucosamine 6-phosphate (relation type not given).
* The complex of KPNIH24_16145 [malX] + KPNIH24_09495 [crr] is linked to Maltose 6'-phosphate/D-Glucose 6-phosphate (relation type not given).
* The complex of KPNIH24_21900 [gfrD]/KPNIH24_03380 [gfrD] + KPNIH24_03375 [gfrC]/KPNIH24_21895 [gfrC] + KPNIH24_03370 [gfrB]/KPNIH24_21890 [gfrB] + KPNIH24_03365 [gfrA] is linked to Fructoselysine 6-phosphate/Glucoselysine-6-phosphate (relation type not given).
* The complex of KPNIH24_01300 [sorM] + KPNIH24_01305 [sorA] + KPNIH24_01310 [sorB] + KPNIH24_01315 [sorF] is linked to Sorbose 1-phosphate (relation type not given).
* KPNIH24_10435 [bglF] is linked to Arbutin 6-phosphate/Salicin 6-phosphate (relation type not given).
* KPNIH24_22150 [scrA] is linked to Sucrose 6-phosphate (relation type not given).
* The complex of KPNIH24_08160 [ascF] + KPNIH24_09495 [crr] is linked to Arbutin 6-phosphate/Salicin 6-phosphate/6-Phospho-beta-D-glucosyl-(1,4)-D-glucose (relation type not given).
* The complex of murP + KPNIH24_09495 [crr] is linked to N-Acetylmuramic acid 6-phosphate (relation type not given).
* The complex of KPNIH24_02570 [treB] + KPNIH24_09495 [crr] is linked to alpha,alpha'-Trehalose 6-phosphate (relation type not given).
* The complex of KPNIH24_05470 [gatB] + gatC/KPNIH24_05465 [gatC] + KPNIH24_05475 [gatA] is linked to Galactitol 1-phosphate (relation type not given).
* The complex of srlE + KPNIH24_08220 [srlB] + srlA is linked to Sorbitol 6-phosphate (relation type not given).
* KPNIH24_15200 [cmtB]/KPNIH24_25425 [mtlA] is linked to D-Mannitol 1-phosphate (relation type not given).
* The complex of KPNIH24_23345 [ulaA] group + cmtB group + KPNIH24_23340 [ulaB] group is linked to L-Ascorbate 6-phosphate (relation type not given).
* The complex of KPNIH24_08055 [celB] group + KPNIH24_08050 [celA] group + KPNIH24_26000 [celC] group is linked to N,N'-Diacetylchitobiose 6'-phosphate/6-Phospho-beta-D-glucosyl-(1,4)-D-glucose (relation type not given).
* KPNIH24_09500 [ptsI] activates KPNIH24_10325 [fruB]/KPNIH24_05485 [ptsH]/KPNIH24_09505 [ptsH] by phosphorylation.
* KPNIH24_10325 [fruB]/KPNIH24_05485 [ptsH]/KPNIH24_09505 [ptsH] activates KPNIH24_14885 [fruA] group (KPNIH24_14885 [fruA], KPNIH24_05490 [fruA], KPNIH24_10335 [fruA], KPNIH24_14880 [fruAb], KPNIH24_14870 [fruB]) by phosphorylation.
* D-Glucose is linked to the complex of KPNIH24_09495 [crr] + KPNIH24_18645 [ptsG] (relation type not given).
* D-Mannose is linked to the complex of KPNIH24_11810 [manZ] + KPNIH24_11815 [manY] + KPNIH24_21885 [manXa]/KPNIH24_11820 [manX] (relation type not given).
* fruK is linked to beta-D-Fructose 1,6-bisphosphate (relation type not given).
* N-Acetyl-D-glucosamine is linked to KPNIH24_21115 [nagE] (relation type not given).
* Maltose/D-Glucose is linked to the complex of KPNIH24_16145 [malX] + KPNIH24_09495 [crr] (relation type not given).
* Sorbose is linked to the complex of KPNIH24_01300 [sorM] + KPNIH24_01305 [sorA] + KPNIH24_01310 [sorB] + KPNIH24_01315 [sorF] (relation type not given).
* Fructoselysine/Glucoselysine is linked to the complex of KPNIH24_21900 [gfrD]/KPNIH24_03380 [gfrD] + KPNIH24_03375 [gfrC]/KPNIH24_21895 [gfrC] + KPNIH24_03370 [gfrB]/KPNIH24_21890 [gfrB] + KPNIH24_03365 [gfrA] (relation type not given).
* KPNIH24_07285 [ptsP] activates KPNIH24_05135 [ptsO] by phosphorylation.
* KPNIH24_05135 [ptsO] activates KPNIH24_05145 [ptsN] by phosphorylation.
* Sucrose is linked to KPNIH24_22150 [scrA] (relation type not given).
* Arbutin/Salicin is linked to KPNIH24_10435 [bglF] (relation type not given).
* Arbutin/Salicin/Cellobiose is linked to the complex of KPNIH24_08160 [ascF] + KPNIH24_09495 [crr] (relation type not given).
* Nitrogen is linked to KPNIH24_05145 [ptsN] (relation type not given).
* alpha,alpha-Trehalose is linked to the complex of KPNIH24_02570 [treB] + KPNIH24_09495 [crr] (relation type not given).
* N-Acetylmuramate is linked to the complex of murP + KPNIH24_09495 [crr] (relation type not given).
* D-Sorbitol is linked to the complex of srlE + KPNIH24_08220 [srlB] + srlA (relation type not given).
* Galactitol is linked to the complex of KPNIH24_05470 [gatB] + gatC/KPNIH24_05465 [gatC] + KPNIH24_05475 [gatA] (relation type not given).
* Mannitol is linked to KPNIH24_15200 [cmtB]/KPNIH24_25425 [mtlA] (relation type not given).
* Ascorbate is linked to the complex of KPNIH24_23345 [ulaA] group + cmtB group + KPNIH24_23340 [ulaB] group (relation type not given).
* Cellobiose/Chitobiose is linked to the complex of KPNIH24_08055 [celB] group + KPNIH24_08050 [celA] group + KPNIH24_26000 [celC] group (relation type not given).

[Genes]
* KPNIH24_09500: phosphoenolpyruvate-protein phosphotransferase [K08483; EC 2.7.3.9]
* KPNIH24_05485: PTS fructose transporter subunit IIA [K02784]
* KPNIH24_09505: PTS sugar transporter [K02784]
* KPNIH24_09495: PTS system glucose-specific transporter subunit IIA [K02777; EC 2.7.1.-]
* KPNIH24_18645: PTS glucose-specific subunit IIBC [K02779; EC 2.7.1.199]
* KPNIH24_21115: PTS N-acetyl glucosamine transporter subunits IIABC [K02804; EC 2.7.1.193]
* KPNIH24_16145: bifunctional PTS system maltose and glucose-specific transporter subunits IICB [K02791; EC 2.7.1.199, 2.7.1.208]
* KPNIH24_22150: PTS system sucrose-specific transporter subuits IIBC [K02810; EC 2.7.1.211]
* KPNIH24_10435: PTS beta-glucoside transporter subunit IIABC [K02757; EC 2.7.1.-]
* KPNIH24_08160: PTS system cellobiose/arbutin/salicin-specific transporter subunits IIBC [K02753; EC 2.7.1.-]
* KPNIH24_15185: PTS glucose transporter subunit IIBC [K02750; EC 2.7.1.208, 2.7.1.-]
* KPNIH24_25790: PTS glucose transporter subunit IIBC [K02750; EC 2.7.1.208, 2.7.1.-]
* KPNIH24_26150: PTS system alpha-glucoside-specific transporter subunit IICB [K02750; EC 2.7.1.208, 2.7.1.-]
* KPNIH24_02570: PTS system trehalose(maltose)-specific transporter subunits IIBC [K02819; EC 2.7.1.201]
* murP (KPNIH24_25935): PTS system N-acetylmuramic acid transporter subunits IIBC [K11192; EC 2.7.1.192]
* KPNIH24_15200: PTS sugar transporter subunit IIA [K02798; EC 2.7.1.197]
* KPNIH24_25425: PTS system mannitol-specific transporter subunit IICBA [K02800; EC 2.7.1.197]
* KPNIH24_26000: molecular chaperone TorD [K02759; EC 2.7.1.196, 2.7.1.205]
* KPNIH24_08040: molecular chaperone TorD [K02759; EC 2.7.1.196, 2.7.1.205]
* KPNIH24_01125: PTS lactose transporter subunit IIA [K02759; EC 2.7.1.196, 2.7.1.205]
* KPNIH24_17970: PTS system N,N'-diacetylchitobiose-specific transporter subunit IIA [K02759; EC 2.7.1.196, 2.7.1.205]
* KPNIH24_08050: PTS lactose transporter subunit IIB [K02760; EC 2.7.1.196, 2.7.1.205]
* KPNIH24_25990: PTS lactose transporter subunit IIB [K02760; EC 2.7.1.196, 2.7.1.205]
* KPNIH24_01130: hypothetical protein [K02760; EC 2.7.1.196, 2.7.1.205]
* KPNIH24_17980: PTS system N,N'-diacetylchitobiose-specific transporter subunit IIB [K02760; EC 2.7.1.196, 2.7.1.205]
* KPNIH24_02550: PTS cellobiose transporter subunit IIB [K02760; EC 2.7.1.196, 2.7.1.205]
* KPNIH24_08055: cytochrome C biogenesis protein CcmF [K02761]
* KPNIH24_25995: cytochrome C biogenesis protein CcmF [K02761]
* KPNIH24_03455: cytochrome C biogenesis protein CcmF [K02761]
* KPNIH24_08045: cytochrome C biogenesis protein CcmF [K02761]
* KPNIH24_17975: PTS system N,N'-diacetylchitobiose-specific transporter subunit IIC [K02761]
* KPNIH24_02560: oligo-beta-mannoside permease IIC protein [K02761]
* KPNIH24_07220: PTS lactose transporter subunit IIC [K02761]
* KPNIH24_21885: PTS mannose transporter subunit IIAB [K02793; EC 2.7.1.191]
* KPNIH24_11820: PTS mannose transporter subunit IIAB [K02794; EC 2.7.1.191]
* KPNIH24_11815: PTS mannose transporter subunit IIC [K02795]
* KPNIH24_11810: PTS mannose transporter subunit IID [K02796]
* KPNIH24_03365: PTS sugar transporter [K19506; EC 2.7.1.-]
* KPNIH24_03370: PTS sugar transporter [K19507; EC 2.7.1.-]
* KPNIH24_21890: PTS mannose transporter subunit IIAB [K19507; EC 2.7.1.-]
* KPNIH24_03375: PTS sugar transporter [K19508]
* KPNIH24_21895: PTS mannose transporter subunit IICD [K19508]
* KPNIH24_21900: PTS mannose transporter subunit IID [K19509]
* KPNIH24_03380: PTS mannose transporter subunit IID [K19509]
* KPNIH24_01315: PTS sorbose transporter subunit IIA [K02812; EC 2.7.1.206]
* KPNIH24_01310: PTS friuctose transporter subunit IIB [K02813; EC 2.7.1.206]
* KPNIH24_01305: PTS mannose transporter subunit IIC [K02814]
* KPNIH24_01300: PTS mannose transporter subunit IID [K02815]
* KPNIH24_08220: PTS system glucitol/sorbitol-specific transporter subunit IIA [K02781; EC 2.7.1.198]
* srlE (KPNIH24_08225): PTS system glucitol/sorbitol-specific transporter subunit IIB [K02782; EC 2.7.1.198]
* srlA (KPNIH24_08230): PTS system glucitol/sorbitol-specific transporter subunit IIC [K02783]
* KPNIH24_05475: PTS system galactitol-specific transporter subunit IIA [K02773; EC 2.7.1.200]
* KPNIH24_05470: PTS system galactitol-specific transporter subunit IIB [K02774; EC 2.7.1.200]
* KPNIH24_05465: PTS galactitol transporter subunit IIC [K02775]
* gatC (KPNIH24_23845): PTS system galactitol-specific transporter subunit IIC [K02775]
* KPNIH24_23335: PTS sugar transporter subunit IIA [K02821; EC 2.7.1.194]
* cmtB (KPNIH24_14850): PTS system mannitol-specific transporter subunit IIA [K02821; EC 2.7.1.194]
* KPNIH24_00260: PTS fructose transporter subunit IIA [K02821; EC 2.7.1.194]
* KPNIH24_02265: PTS ascorbate-specific transporter subunit IIA [K02821; EC 2.7.1.194]
* KPNIH24_23340: PTS mannose transporter subunit IIA [K02822; EC 2.7.1.194]
* KPNIH24_14855: PTS ascorbate transporter subunit IIB [K02822; EC 2.7.1.194]
* KPNIH24_00240: PTS lactose transporter subunit IIB [K02822; EC 2.7.1.194]
* KPNIH24_02260: PTS system L-ascorbate-specific transporter subunit IIB [K02822; EC 2.7.1.194]
* KPNIH24_23345: PTS beta-glucoside transporter subunit IIBC [K03475]
* KPNIH24_14860: PTS beta-glucoside transporter subunit IIBC [K03475]
* KPNIH24_00245: PTS ascorbate transporter subunit IIC [K03475]
* KPNIH24_02255: PTS ascorbate transporter subunit IIC [K03475]
* KPNIH24_10325: bifunctional PTS system fructose-specific transporter subunit IIA/HPr protein [K11183; EC 2.7.1.202]
* KPNIH24_14885: PTS fructose transporter subunit IIC [K02770; EC 2.7.1.202]
* KPNIH24_05490: PTS fructose transporter subunit IIC [K02770; EC 2.7.1.202]
* KPNIH24_10335: PTS system fructose-specific transporter subunits IIBC [K02770; EC 2.7.1.202]
* KPNIH24_14880: PTS fructose transporter subunit IIB [K02769; EC 2.7.1.202]
* KPNIH24_14870: FrvA [K02768; EC 2.7.1.202]
* fruK (KPNIH24_10330): 1-phosphofructokinase [K00882; EC 2.7.1.56]
* KPNIH24_07285: phosphoenolpyruvate-protein phosphotransferase [K08484; EC 2.7.3.9]
* KPNIH24_05135: phosphohistidinoprotein-hexose phosphotransferase [K08485]
* KPNIH24_05145: PTS system nitrogen regulatory protein IIA(Ntr) [K02806; EC 2.7.1.-]
